Fatty acid synthesis in Staphylococcus intermedius ATCC 27335
Subsystem of AGORA 1.03 Staphylococcus intermedius ATCC 27335, a genome-scale metabolic model of Staphylococcus intermedius ATCC 27335. It holds 102 reactions and 5 genes.

1. 10-methyl-undecanoyl-ACPmalonyl-[acyl-carrier-protein] C-acyltransferase (decarboxylating) (3OAS10M11)
   10-methyl-undecanoyl-ACP + proton + Malonyl-[acyl-carrier protein] -> 12-methyl-3-oxo-tridecanoyl-ACP + acyl carrier protein + carbon dioxide  (cytosol)
   Genes: g.31991.CDS.11 and g.31991.CDS.92

2. 12-methyl-3-oxo-tridecanoyl-ACPNADP+ oxidoreductase (3OAR12M13)
   12-methyl-3-oxo-tridecanoyl-ACP + proton + Nicotinamide adenine dinucleotide phosphate - reduced <-> 12-methyl-3-hydroxy-tridecanoyl-ACP + Nicotinamide adenine dinucleotide phosphate  (cytosol)
   Genes: g.31991.CDS.173 or g.31991.CDS.320

3. acyl-[acyl-carrier-protein] synthetase  (n-C18:0) (AACPS6), EC 6.2.1.20
   acyl carrier protein + ATP + octadecanoate (n-C18:0) -> AMP + Octadecanoyl-ACP (n-C18:0ACP) + Diphosphate  (cytosol)

4. acyl-[acyl-carrier-protein] synthetase  (n-C12:0) (AACPS7), EC 6.2.1.
   acyl carrier protein + ATP + laurate -> AMP + Dodecanoyl-ACP (n-C12:0ACP) + Diphosphate  (cytosol)

5. 3-oxoacyl-[acyl-carrier-protein] synthase (n-C14:0) (3OAS140), EC 2.3.1.86
   Dodecanoyl-ACP (n-C12:0ACP) + proton + Malonyl-[acyl-carrier protein] -> 3-Oxotetradecanoyl-[acyl-carrier protein] + acyl carrier protein + carbon dioxide  (cytosol)
   Genes: g.31991.CDS.11 and g.31991.CDS.92

6. 3-oxoacyl-[acyl-carrier-protein] reductase (n-C14:0) (3OAR140), EC 1.1.1.100, 2.3.1.-, 2.3.1.85
   3-Oxotetradecanoyl-[acyl-carrier protein] + proton + Nicotinamide adenine dinucleotide phosphate - reduced <-> (R)-3-Hydroxytetradecanoyl-[acyl-carrier protein] + Nicotinamide adenine dinucleotide phosphate  (cytosol)
   Genes: g.31991.CDS.173 or g.31991.CDS.320

7. 12-methyl-tridecanoyl-ACPmalonyl-[acyl-carrier-protein] C-acyltransferase (decarboxylating) (3OAS12M13)
   12-methyl-tridecanoyl-ACP + proton + Malonyl-[acyl-carrier protein] -> 14-methyl-3-oxo-pentadecanoyl-ACP + acyl carrier protein + carbon dioxide  (cytosol)
   Genes: g.31991.CDS.11 and g.31991.CDS.92

8. 14-methyl-3-oxo-pentadecanoyl-ACPNADP+ oxidoreductase (3OAR14M15)
   14-methyl-3-oxo-pentadecanoyl-ACP + proton + Nicotinamide adenine dinucleotide phosphate - reduced <-> 14-methyl-3-hydroxy-pentadecanoyl-ACP + Nicotinamide adenine dinucleotide phosphate  (cytosol)
   Genes: g.31991.CDS.173 or g.31991.CDS.320

9. 2-methylpropionyl-ACPmalonyl-[acyl-carrier-protein] C-acyltransferase (decarboxylating) (3OAS2M3)
   2-methylpropionyl-ACP,isobutyryl-ACP + proton + Malonyl-[acyl-carrier protein] -> 4-methyl-3-oxo-pentanoyl-ACP + acyl carrier protein + carbon dioxide  (cytosol)
   Genes: g.31991.CDS.92 and g.31991.CDS.11

10. 4-methyl-3-oxo-pentanoyl-ACPNADP+ oxidoreductase (3OAR4M5)
   4-methyl-3-oxo-pentanoyl-ACP + proton + Nicotinamide adenine dinucleotide phosphate - reduced <-> 4-methyl-3-hydroxy-pentanoyl-ACP + Nicotinamide adenine dinucleotide phosphate  (cytosol)
   Genes: g.31991.CDS.320 or g.31991.CDS.173

11. 3-methylbutanoyl-ACPmalonyl-[acyl-carrier-protein] C-acyltransferase (decarboxylating) (3OAS3M4)
   3-methylbutanoyl-ACP,isovaleryl-ACP + proton + Malonyl-[acyl-carrier protein] -> 5-methyl-3-oxo-hexanoyl-ACP + acyl carrier protein + carbon dioxide  (cytosol)
   Genes: g.31991.CDS.11 and g.31991.CDS.92

12. 5-methyl-3-oxo-hexanoyl-ACPNADP+ oxidoreductase (3OAR5M6)
   5-methyl-3-oxo-hexanoyl-ACP + proton + Nicotinamide adenine dinucleotide phosphate - reduced <-> 5-methyl-3-hydroxy-hexanoyl-ACP + Nicotinamide adenine dinucleotide phosphate  (cytosol)
   Genes: g.31991.CDS.320 or g.31991.CDS.173

13. 5-methyl-3-hydroxy-hexanoyl-ACP hydro-lyase (3HAD5M6)
   5-methyl-3-hydroxy-hexanoyl-ACP -> 5-methyl-trans-hex-2-enoyl-ACP + Water  (cytosol)
   Genes: unknown gene

14. 5mthex2eACP[c][e]:nad[c]P+ oxidoreductase (A-specific) (EAR5M6)
   5-methyl-trans-hex-2-enoyl-ACP + proton + Nicotinamide adenine dinucleotide phosphate - reduced -> 5-methyl-hexanoyl-ACP + Nicotinamide adenine dinucleotide phosphate  (cytosol)
   Genes: unknown gene

15. 5-methyl-hexanoyl-ACPmalonyl-[acyl-carrier-protein] C-acyltransferase (decarboxylating) (3OAS5M6)
   5-methyl-hexanoyl-ACP + proton + Malonyl-[acyl-carrier protein] -> 7-methyl-3-oxo-octanoyl-ACP + acyl carrier protein + carbon dioxide  (cytosol)
   Genes: g.31991.CDS.92 and g.31991.CDS.11

16. 7-methyl-3-oxo-octanoyl-ACPNADP+ oxidoreductase (3OAR7M8)
   7-methyl-3-oxo-octanoyl-ACP + proton + Nicotinamide adenine dinucleotide phosphate - reduced <-> 7-methyl-3-hydroxy-octanoyl-ACP + Nicotinamide adenine dinucleotide phosphate  (cytosol)
   Genes: g.31991.CDS.320 or g.31991.CDS.173

17. 7-methyl-3-hydroxy-octanoyl-ACP hydro-lyase (3HAD7M8)
   7-methyl-3-hydroxy-octanoyl-ACP -> 7-methyl-trans-oct-2-enoyl-ACP + Water  (cytosol)
   Genes: unknown gene

18. 7mtoct2eACP[c][e]:nad[c]P+ oxidoreductase (A-specific) (EAR7M8)
   7-methyl-trans-oct-2-enoyl-ACP + proton + Nicotinamide adenine dinucleotide phosphate - reduced -> 7-methyl-octanoyl-ACP + Nicotinamide adenine dinucleotide phosphate  (cytosol)
   Genes: unknown gene

19. 7-methyl-octanoyl-ACPmalonyl-[acyl-carrier-protein] C-acyltransferase (decarboxylating) (3OAS7M8)
   7-methyl-octanoyl-ACP + proton + Malonyl-[acyl-carrier protein] -> 9-methyl-3-oxo-decanoyl-ACP + acyl carrier protein + carbon dioxide  (cytosol)
   Genes: g.31991.CDS.92 and g.31991.CDS.11

20. 9-methyl-3-oxo-decanoyl-ACPNADP+ oxidoreductase (3OAR9M10)
   9-methyl-3-oxo-decanoyl-ACP + proton + Nicotinamide adenine dinucleotide phosphate - reduced <-> 9-methyl-3-hydroxy-decanoyl-ACP + Nicotinamide adenine dinucleotide phosphate  (cytosol)
   Genes: g.31991.CDS.320 or g.31991.CDS.173

21. 9-methyl-3-hydroxy-decanoyl-ACP hydro-lyase (3HAD9M10)
   9-methyl-3-hydroxy-decanoyl-ACP -> 9-methyl-trans-dec-2-enoyl-ACP + Water  (cytosol)
   Genes: unknown gene

22. 9mtdec2eACP[c][e]:nad[c]P+ oxidoreductase (A-specific (EAR9M10)
   9-methyl-trans-dec-2-enoyl-ACP + proton + Nicotinamide adenine dinucleotide phosphate - reduced -> 9-methyl-decanoyl-ACP + Nicotinamide adenine dinucleotide phosphate  (cytosol)
   Genes: unknown gene

23. 9-methyl-decanoyl-ACPmalonyl-[acyl-carrier-protein] C-acyltransferase (decarboxylating) (3OAS9M10)
   9-methyl-decanoyl-ACP + proton + Malonyl-[acyl-carrier protein] -> 11-methyl-3-oxo-dodecanoyl-ACP + acyl carrier protein + carbon dioxide  (cytosol)
   Genes: g.31991.CDS.92 and g.31991.CDS.11

24. 11-methyl-3-oxo-dodecanoyl-ACPNADP+ oxidoreductase (3OAR11M12)
   11-methyl-3-oxo-dodecanoyl-ACP + proton + Nicotinamide adenine dinucleotide phosphate - reduced <-> 11-methyl-3-hydroxy-dodecanoyl-ACP + Nicotinamide adenine dinucleotide phosphate  (cytosol)
   Genes: g.31991.CDS.173 or g.31991.CDS.320

25. 11-methyl-3-hydroxy-dodecanoyl-ACP hydro-lyase (3HAD11M12)
   11-methyl-3-hydroxy-dodecanoyl-ACP -> 11-methyl-trans-dodec-2-enoyl-ACP + Water  (cytosol)
   Genes: unknown gene

26. 11mtddec2eACP[c][e]:nad[c]P+ oxidoreductase (A-specific) (EAR11M12)
   11-methyl-trans-dodec-2-enoyl-ACP + proton + Nicotinamide adenine dinucleotide phosphate - reduced -> 11-methyl-dodecanoyl-ACP + Nicotinamide adenine dinucleotide phosphate  (cytosol)
   Genes: unknown gene

27. 11-methyl-dodecanoyl-ACPmalonyl-[acyl-carrier-protein] C-acyltransferase (decarboxylating) (3OAS11M12)
   11-methyl-dodecanoyl-ACP + proton + Malonyl-[acyl-carrier protein] -> 13-methyl-3-oxo-tetra-decanoyl-ACP + acyl carrier protein + carbon dioxide  (cytosol)
   Genes: g.31991.CDS.92 and g.31991.CDS.11

28. 13-methyl-3-oxo-tetra-decanoyl-ACPNADP+ oxidoreductase (3OAR13M14)
   13-methyl-3-oxo-tetra-decanoyl-ACP + proton + Nicotinamide adenine dinucleotide phosphate - reduced <-> 13-methyl-3-hydroxy-tetra-decanoyl-ACP + Nicotinamide adenine dinucleotide phosphate  (cytosol)
   Genes: g.31991.CDS.320 or g.31991.CDS.173

29. 13-methyl-3-hydroxy-tetra-decanoyl-ACP hydro-lyase (3HAD13M14)
   13-methyl-3-hydroxy-tetra-decanoyl-ACP -> 13-methyl-trans-tetra-dec-2-enoyl-ACP + Water  (cytosol)
   Genes: unknown gene

30. 13mtmrs2eACP[c][e]:nad[c]P+ oxidoreductase (A-specific) (EAR13M14)
   13-methyl-trans-tetra-dec-2-enoyl-ACP + proton + Nicotinamide adenine dinucleotide phosphate - reduced -> 13-methyl-tetra-decanoyl-ACP + Nicotinamide adenine dinucleotide phosphate  (cytosol)
   Genes: unknown gene

31. 13-methyl-tetra-decanoyl-ACPmalonyl-[acyl-carrier-protein] C-acyltransferase (decarboxylating) (3OAS13M14)
   13-methyl-tetra-decanoyl-ACP + proton + Malonyl-[acyl-carrier protein] -> 15-methyl-3-oxo-hexa-decanoyl-ACP + acyl carrier protein + carbon dioxide  (cytosol)
   Genes: g.31991.CDS.11 and g.31991.CDS.92

32. 15-methyl-3-oxo-hexa-decanoyl-ACPNADP+ oxidoreductase (3OAR15M16)
   15-methyl-3-oxo-hexa-decanoyl-ACP + proton + Nicotinamide adenine dinucleotide phosphate - reduced <-> 15-methyl-3-hydroxy-hexa-decanoyl-ACP + Nicotinamide adenine dinucleotide phosphate  (cytosol)
   Genes: g.31991.CDS.173 or g.31991.CDS.320

33. 15-methyl-3-hydroxy-hexa-decanoyl-ACP hydro-lyase (3HAD15M16)
   15-methyl-3-hydroxy-hexa-decanoyl-ACP -> 15-methyl-trans-hexa-dec-2-enoyl-ACP + Water  (cytosol)
   Genes: unknown gene

34. 15mtpalm2eACP[c][e]:nad[c]P+ oxidoreductase (A-specific) (EAR15M16)
   15-methyl-trans-hexa-dec-2-enoyl-ACP + proton + Nicotinamide adenine dinucleotide phosphate - reduced -> 15-methyl-hexa-decanoyl-ACP + Nicotinamide adenine dinucleotide phosphate  (cytosol)
   Genes: unknown gene

35. 4-methyl-3-oxo-hexanoyl-ACPmalonyl-[acyl-carrier-protein] C-acyltransferase (decarboxylating) (3OAS4M3O6)
   2-methylbutanoyl-ACP,2-methylbutyryl-ACP + proton + Malonyl-[acyl-carrier protein] -> 4-methyl-3-oxo-hexanoyl-ACP + acyl carrier protein + carbon dioxide  (cytosol)
   Genes: g.31991.CDS.11 and g.31991.CDS.92

36. 4-methyl-3-oxo-hexanoyl-ACPNADP+ oxidoreductase (3OAR4M6)
   4-methyl-3-oxo-hexanoyl-ACP + proton + Nicotinamide adenine dinucleotide phosphate - reduced <-> 4-methyl-3-hydroxy-hexanoyl-ACP + Nicotinamide adenine dinucleotide phosphate  (cytosol)
   Genes: g.31991.CDS.320 or g.31991.CDS.173

37. 4-methyl-3-hydroxy-hexanoyl-ACP hydro-lyase (3HAD4M6)
   4-methyl-3-hydroxy-hexanoyl-ACP -> 4-methyl-trans-hex-2-enoyl-ACP + Water  (cytosol)
   Genes: unknown gene

38. 4mthex2eACP[c][e]:nad[c]P+ oxidoreductase (A-specific) (EAR4M6)
   4-methyl-trans-hex-2-enoyl-ACP + proton + Nicotinamide adenine dinucleotide phosphate - reduced -> 4-methyl-hexanoyl-ACP + Nicotinamide adenine dinucleotide phosphate  (cytosol)
   Genes: unknown gene

39. 4-methyl-hexanoyl-ACPmalonyl-[acyl-carrier-protein] C-acyltransferase (decarboxylating) (3OAS4M6)
   4-methyl-hexanoyl-ACP + proton + Malonyl-[acyl-carrier protein] -> 6-methyl-3-oxo-octanoyl-ACP + acyl carrier protein + carbon dioxide  (cytosol)
   Genes: g.31991.CDS.11 and g.31991.CDS.92

40. 6-methyl-3-oxo-octanoyl-ACPNADP+ oxidoreductase (3OAR6M8)
   6-methyl-3-oxo-octanoyl-ACP + proton + Nicotinamide adenine dinucleotide phosphate - reduced <-> 6-methyl-3-hydroxy-octanoyl-ACP + Nicotinamide adenine dinucleotide phosphate  (cytosol)
   Genes: g.31991.CDS.173 or g.31991.CDS.320

41. 6-methyl-3-hydroxy-octanoyl-ACP hydro-lyase (3HAD6M8)
   6-methyl-3-hydroxy-octanoyl-ACP -> 6-methyl-trans-oct-2-enoyl-ACP + Water  (cytosol)
   Genes: unknown gene

42. 6mtoct2eACP[c][e]:nad[c]P+ oxidoreductase (A-specific) (EAR6M8)
   6-methyl-trans-oct-2-enoyl-ACP + proton + Nicotinamide adenine dinucleotide phosphate - reduced -> 6-methyl-octanoyl-ACP + Nicotinamide adenine dinucleotide phosphate  (cytosol)
   Genes: unknown gene

43. 6-methyl-octanoyl-ACPmalonyl-[acyl-carrier-protein] C-acyltransferase (decarboxylating) (3OAS6M8)
   6-methyl-octanoyl-ACP + proton + Malonyl-[acyl-carrier protein] -> 8-methyl-3-oxo-decanoyl-ACP + acyl carrier protein + carbon dioxide  (cytosol)
   Genes: g.31991.CDS.92 and g.31991.CDS.11

44. 8-methyl-3-oxo-decanoyl-ACPNADP+ oxidoreductase (3OAR8M10)
   8-methyl-3-oxo-decanoyl-ACP + proton + Nicotinamide adenine dinucleotide phosphate - reduced <-> 8-methyl-3-hydroxy-decanoyl-ACP + Nicotinamide adenine dinucleotide phosphate  (cytosol)
   Genes: g.31991.CDS.173 or g.31991.CDS.320

45. 8-methyl-3-hydroxy-decanoyl-ACP hydro-lyase (3HAD8M10)
   8-methyl-3-hydroxy-decanoyl-ACP -> 8-methyl-trans-dec-2-enoyl-ACP + Water  (cytosol)
   Genes: unknown gene

46. 8mtdec2eACP[c][e]:nad[c]P+ oxidoreductase (A-specific) (EAR8M10)
   8-methyl-trans-dec-2-enoyl-ACP + proton + Nicotinamide adenine dinucleotide phosphate - reduced -> 8-methyl-decanoyl-ACP + Nicotinamide adenine dinucleotide phosphate  (cytosol)
   Genes: unknown gene

47. 8-methyl-decanoyl-ACPmalonyl-[acyl-carrier-protein] C-acyltransferase (decarboxylating) (3OAS8M10)
   8-methyl-decanoyl-ACP + proton + Malonyl-[acyl-carrier protein] -> 10-methyl-3-oxo-dodecanoyl-ACP + acyl carrier protein + carbon dioxide  (cytosol)
   Genes: g.31991.CDS.92 and g.31991.CDS.11

48. 10-methyl-3-oxo-dodecanoyl-ACPNADP+ oxidoreductase (3OAR10M12)
   10-methyl-3-oxo-dodecanoyl-ACP + proton + Nicotinamide adenine dinucleotide phosphate - reduced <-> 10-methyl-3-hydroxy-dodecanoyl-ACP + Nicotinamide adenine dinucleotide phosphate  (cytosol)
   Genes: g.31991.CDS.320 or g.31991.CDS.173

49. 10-methyl-3-hydroxy-dodecanoyl-ACP hydro-lyase (3HAD10M12)
   10-methyl-3-hydroxy-dodecanoyl-ACP -> 10-methyl-trans-dodec-2-enoyl-ACP + Water  (cytosol)
   Genes: unknown gene

50. 10mtddec2eACP[c][e]:nad[c]P+ oxidoreductase (A-specific) (EAR10M12)
   10-methyl-trans-dodec-2-enoyl-ACP + proton + Nicotinamide adenine dinucleotide phosphate - reduced -> 10-methyl-dodecanoyl-ACP + Nicotinamide adenine dinucleotide phosphate  (cytosol)
   Genes: unknown gene

51. 10-methyl-dodecanoyl-ACPmalonyl-[acyl-carrier-protein] C-acyltransferase (decarboxylating) (3OAS10M12)
   10-methyl-dodecanoyl-ACP + proton + Malonyl-[acyl-carrier protein] -> 12-methyl-3-oxo-tetra-decanoyl-ACP + acyl carrier protein + carbon dioxide  (cytosol)
   Genes: g.31991.CDS.92 and g.31991.CDS.11

52. 12-methyl-3-oxo-tetra-decanoyl-ACPNADP+ oxidoreductase (3OAR12M14)
   12-methyl-3-oxo-tetra-decanoyl-ACP + proton + Nicotinamide adenine dinucleotide phosphate - reduced <-> 12-methyl-3-hydroxy-tetra-decanoyl-ACP + Nicotinamide adenine dinucleotide phosphate  (cytosol)
   Genes: g.31991.CDS.173 or g.31991.CDS.320

53. 12-methyl-3-hydroxy-tetra-decanoyl-ACP hydro-lyase (3HAD12M14)
   12-methyl-3-hydroxy-tetra-decanoyl-ACP -> 12-methyl-trans-tetra-dec-2-enoyl-ACP + Water  (cytosol)
   Genes: unknown gene

54. 12mtmrs2eACP[c][e]:nad[c]P+ oxidoreductase (A-specific) (EAR12M14)
   12-methyl-trans-tetra-dec-2-enoyl-ACP + proton + Nicotinamide adenine dinucleotide phosphate - reduced -> 12-methyl-tetra-decanoyl-ACP + Nicotinamide adenine dinucleotide phosphate  (cytosol)
   Genes: unknown gene

55. 12-methyl-tetra-decanoyl-ACPmalonyl-[acyl-carrier-protein] C-acyltransferase (decarboxylating) (3OAS12M14)
   12-methyl-tetra-decanoyl-ACP + proton + Malonyl-[acyl-carrier protein] -> 14-methyl-3-oxo-hexa-decanoyl-ACP + acyl carrier protein + carbon dioxide  (cytosol)
   Genes: g.31991.CDS.11 and g.31991.CDS.92

56. 14-methyl-3-oxo-hexa-decanoyl-ACPNADP+ oxidoreductase (3OAR14M16)
   14-methyl-3-oxo-hexa-decanoyl-ACP + proton + Nicotinamide adenine dinucleotide phosphate - reduced <-> 14-methyl-3-hydroxy-hexa-decanoyl-ACP + Nicotinamide adenine dinucleotide phosphate  (cytosol)
   Genes: g.31991.CDS.320 or g.31991.CDS.173

57. 14-methyl-3-hydroxy-hexa-decanoyl-ACP hydro-lyase (3HAD14M16)
   14-methyl-3-hydroxy-hexa-decanoyl-ACP -> 14-methyl-trans-hexa-dec-2-enoyl-ACP + Water  (cytosol)
   Genes: unknown gene

58. 14mtpalm2eACP[c][e]:nad[c]P+ oxidoreductase (A-specific) (EAR14M16)
   14-methyl-trans-hexa-dec-2-enoyl-ACP + proton + Nicotinamide adenine dinucleotide phosphate - reduced -> 14-methyl-hexa-decanoyl-ACP + Nicotinamide adenine dinucleotide phosphate  (cytosol)
   Genes: unknown gene

59. 4-methyl-pentanoyl-ACPmalonyl-[acyl-carrier-protein] C-acyltransferase (decarboxylating) (3OAS4M5)
   4-methyl-pentanoyl-ACP + proton + Malonyl-[acyl-carrier protein] -> 6-methyl-3-oxo-heptanoyl-ACP + acyl carrier protein + carbon dioxide  (cytosol)
   Genes: g.31991.CDS.11 and g.31991.CDS.92

60. 6-methyl-3-oxo-heptanoyl-ACPNADP+ oxidoreductase (3OAR6M7)
   6-methyl-3-oxo-heptanoyl-ACP + proton + Nicotinamide adenine dinucleotide phosphate - reduced <-> 6-methyl-3-hydroxy-heptanoyl-ACP + Nicotinamide adenine dinucleotide phosphate  (cytosol)
   Genes: g.31991.CDS.320 or g.31991.CDS.173

61. 6-methyl-heptanoyl-ACPmalonyl-[acyl-carrier-protein] C-acyltransferase (decarboxylating) (3OAS6M7)
   6-methyl-heptanoyl-ACP + proton + Malonyl-[acyl-carrier protein] -> 8-methyl-3-oxo-nonanoyl-ACP + acyl carrier protein + carbon dioxide  (cytosol)
   Genes: g.31991.CDS.11 and g.31991.CDS.92

62. 8-methyl-3-oxo-nonanoyl-ACPNADP+ oxidoreductase (3OAR8M9)
   8-methyl-3-oxo-nonanoyl-ACP + proton + Nicotinamide adenine dinucleotide phosphate - reduced <-> 8-methyl-3-hydroxy-nonanoyl-ACP + Nicotinamide adenine dinucleotide phosphate  (cytosol)
   Genes: g.31991.CDS.320 or g.31991.CDS.173

63. 8-methyl-nonanoyl-ACPmalonyl-[acyl-carrier-protein] C-acyltransferase (decarboxylating) (3OAS8M9)
   8-methyl-nonanoyl-ACP + proton + Malonyl-[acyl-carrier protein] -> 10-methyl-3-oxo-undecanoyl-ACP + acyl carrier protein + carbon dioxide  (cytosol)
   Genes: g.31991.CDS.92 and g.31991.CDS.11

64. 10-methyl-3-oxo-undecanoyl-ACPNADP+ oxidoreductase (3OAR10M11)
   10-methyl-3-oxo-undecanoyl-ACP + proton + Nicotinamide adenine dinucleotide phosphate - reduced <-> 10-methyl-3-hydroxy-undecanoyl-ACP + Nicotinamide adenine dinucleotide phosphate  (cytosol)
   Genes: g.31991.CDS.320 or g.31991.CDS.173

65. enoyl-[acyl-carrier-protein] reductase (NADH) (n-C10:0) (EAR100x), EC 2.3.1.-
   proton + Nicotinamide adenine dinucleotide - reduced + trans-Dec-2-enoyl-[acyl-carrier protein] -> Decanoyl-ACP (n-C10:0ACP) + Nicotinamide adenine dinucleotide  (cytosol)

66. 3-oxoacyl-[acyl-carrier-protein] synthase (n-C12:0) (3OAS120), EC 2.3.1.86
   Decanoyl-ACP (n-C10:0ACP) + proton + Malonyl-[acyl-carrier protein] -> 3-Oxododecanoyl-[acyl-carrier protein] + acyl carrier protein + carbon dioxide  (cytosol)
   Genes: g.31991.CDS.92 and g.31991.CDS.11

67. 3-oxoacyl-[acyl-carrier-protein] reductase (n-C12:0) (3OAR120), EC 1.1.1.100, 2.3.1.-, 2.3.1.85
   3-Oxododecanoyl-[acyl-carrier protein] + proton + Nicotinamide adenine dinucleotide phosphate - reduced <-> (R)-3-Hydroxydodecanoyl-[acyl-carrier protein] + Nicotinamide adenine dinucleotide phosphate  (cytosol)
   Genes: g.31991.CDS.173 or g.31991.CDS.320

68. enoyl-[acyl-carrier-protein] reductase (NADH) (n-C12:0) (EAR120x), EC 2.3.1.-
   proton + Nicotinamide adenine dinucleotide - reduced + trans-Dodec-2-enoyl-[acyl-carrier protein] -> Dodecanoyl-ACP (n-C12:0ACP) + Nicotinamide adenine dinucleotide  (cytosol)

69. enoyl-[acyl-carrier-protein] reductase (NADH) (n-C12:1) (EAR121x), EC 1.3.1.9
   proton + Nicotinamide adenine dinucleotide - reduced + trans-3-cis-5-dodecenoyl-[acyl-carrier protein] -> cis-dodec-5-enoyl-[acyl-carrier protein] (n-C12:1) + Nicotinamide adenine dinucleotide  (cytosol)

70. enoyl-[acyl-carrier-protein] reductase (NADH) (n-C14:0) (EAR140x), EC 2.3.1.-
   proton + Nicotinamide adenine dinucleotide - reduced + trans-Tetradec-2-enoyl-[acyl-carrier protein] -> Myristoyl-ACP (n-C14:0ACP) + Nicotinamide adenine dinucleotide  (cytosol)

71. 3-oxoacyl-[acyl-carrier-protein] synthase (n-C16:0) (3OAS160), EC 2.3.1.86
   proton + Malonyl-[acyl-carrier protein] + Myristoyl-ACP (n-C14:0ACP) -> 3-Oxohexadecanoyl-[acyl-carrier protein] + acyl carrier protein + carbon dioxide  (cytosol)
   Genes: g.31991.CDS.11 and g.31991.CDS.92

72. 3-oxoacyl-[acyl-carrier-protein] reductase (n-C16:0) (3OAR160), EC 1.1.1.100, 2.3.1.-, 2.3.1.85
   3-Oxohexadecanoyl-[acyl-carrier protein] + proton + Nicotinamide adenine dinucleotide phosphate - reduced <-> R-3-hydroxypalmitoyl-[acyl-carrier protein] + Nicotinamide adenine dinucleotide phosphate  (cytosol)
   Genes: g.31991.CDS.173 or g.31991.CDS.320

73. 3-hydroxy-palmetoyl-ACP synthesis (KAS_HP)
   2 proton + Malonyl-[acyl-carrier protein] + Myristoyl-ACP (n-C14:0ACP) + Nicotinamide adenine dinucleotide phosphate - reduced -> R-3-hydroxypalmitoyl-[acyl-carrier protein] + acyl carrier protein + carbon dioxide + Nicotinamide adenine dinucleotide phosphate  (cytosol)

74. enoyl-[acyl-carrier-protein] reductase (NADH) (n-C14:1) (EAR141x), EC 1.3.1.9
   proton + Nicotinamide adenine dinucleotide - reduced + trans-3-cis-7-myristoleoyl-[acyl-carrier protein] -> Nicotinamide adenine dinucleotide + cis-tetradec-7-enoyl-[acyl-carrier protein] (n-C14:1)  (cytosol)

75. enoyl-[acyl-carrier-protein] reductase (NADH) (n-C16:0) (EAR160x), EC 1.3.1.9
   proton + Nicotinamide adenine dinucleotide - reduced + trans-Hexadec-2-enoyl-[acyl-carrier protein] -> Nicotinamide adenine dinucleotide + Palmitoyl-ACP (n-C16:0ACP)  (cytosol)

76. 3-oxoacyl-[acyl-carrier-protein] synthase (n-C18:0) (3OAS180), EC 2.3.1.41
   proton + Malonyl-[acyl-carrier protein] + Palmitoyl-ACP (n-C16:0ACP) -> 3-Oxooctadecanoyl-[acyl-carrier protein] + acyl carrier protein + carbon dioxide  (cytosol)
   Genes: g.31991.CDS.92 and g.31991.CDS.11

77. 3-oxoacyl-[acyl-carrier-protein] reductase (n-C18:0) (3OAR180), EC 1.1.1.100
   3-Oxooctadecanoyl-[acyl-carrier protein] + proton + Nicotinamide adenine dinucleotide phosphate - reduced <-> (R)-3-Hydroxyoctadecanoyl-[acyl-carrier protein] + Nicotinamide adenine dinucleotide phosphate  (cytosol)
   Genes: g.31991.CDS.320 or g.31991.CDS.173

78. enoyl-[acyl-carrier-protein] reductase (NADH) (n-C16:1) (EAR161x), EC 1.3.1.9
   proton + Nicotinamide adenine dinucleotide - reduced + trans-3-cis-9-palmitoleoyl-[acyl-carrier protein] -> cis-hexadec-9-enoyl-[acyl-carrier protein] (n-C16:1) + Nicotinamide adenine dinucleotide  (cytosol)

79. enoyl-[acyl-carrier-protein] reductase (NADH) (n-C18:0) (EAR180x), EC 1.3.1.9
   proton + Nicotinamide adenine dinucleotide - reduced + trans-octadec-2-enoyl-[acyl-carrier protein] -> Nicotinamide adenine dinucleotide + Octadecanoyl-ACP (n-C18:0ACP)  (cytosol)

80. enoyl-[acyl-carrier-protein] reductase (NADH) (n-C18:1) (EAR181x), EC 1.3.1.9
   proton + Nicotinamide adenine dinucleotide - reduced + trans-3-cis-11-vacceoyl-[acyl-carrier protein] -> Nicotinamide adenine dinucleotide + cis-octadec-11-enoyl-[acyl-carrier protein] (n-C18:1)  (cytosol)

81. enoyl-[acyl-carrier-protein] reductase (NADH) (n-C4:0) (EAR40x), EC 2.3.1.-
   But-2-enoyl-[acyl-carrier protein] + proton + Nicotinamide adenine dinucleotide - reduced -> Butyryl-ACP (n-C4:0ACP) + Nicotinamide adenine dinucleotide  (cytosol)

82. 3-oxoacyl-[acyl-carrier-protein] synthase (n-C6:0) (3OAS60), EC 2.3.1.86
   Butyryl-ACP (n-C4:0ACP) + proton + Malonyl-[acyl-carrier protein] -> 3-Oxohexanoyl-[acyl-carrier protein] + acyl carrier protein + carbon dioxide  (cytosol)
   Genes: g.31991.CDS.11 and g.31991.CDS.92

83. 3-oxoacyl-[acyl-carrier-protein] reductase (n-C6:0) (3OAR60), EC 1.1.1.100, 2.3.1.-, 2.3.1.85
   3-Oxohexanoyl-[acyl-carrier protein] + proton + Nicotinamide adenine dinucleotide phosphate - reduced <-> (R)-3-Hydroxyhexanoyl-[acyl-carrier protein] + Nicotinamide adenine dinucleotide phosphate  (cytosol)
   Genes: g.31991.CDS.320 or g.31991.CDS.173

84. enoyl-[acyl-carrier-protein] reductase (NADH) (n-C6:0) (EAR60x), EC 2.3.1.-
   proton + Nicotinamide adenine dinucleotide - reduced + trans-Hex-2-enoyl-[acyl-carrier protein] -> Hexanoyl-ACP (n-C6:0ACP) + Nicotinamide adenine dinucleotide  (cytosol)

85. 3-oxoacyl-[acyl-carrier-protein] synthase (n-C8:0) (3OAS80), EC 2.3.1.86
   proton + Hexanoyl-ACP (n-C6:0ACP) + Malonyl-[acyl-carrier protein] -> 3-Oxooctanoyl-[acyl-carrier protein] + acyl carrier protein + carbon dioxide  (cytosol)
   Genes: g.31991.CDS.11 and g.31991.CDS.92

86. 3-oxoacyl-[acyl-carrier-protein] reductase (n-C8:0) (3OAR80), EC 1.1.1.100, 2.3.1.-, 2.3.1.85
   3-Oxooctanoyl-[acyl-carrier protein] + proton + Nicotinamide adenine dinucleotide phosphate - reduced <-> (R)-3-Hydroxyoctanoyl-[acyl-carrier protein] + Nicotinamide adenine dinucleotide phosphate  (cytosol)
   Genes: g.31991.CDS.320 or g.31991.CDS.173

87. enoyl-[acyl-carrier-protein] reductase (NADH) (n-C8:0) (EAR80x), EC 2.3.1.-
   proton + Nicotinamide adenine dinucleotide - reduced + trans-Oct-2-enoyl-[acyl-carrier protein] -> Nicotinamide adenine dinucleotide + Octanoyl-ACP (n-C8:0ACP)  (cytosol)

88. 3-oxoacyl-[acyl-carrier-protein] synthase (n-C10:0) (3OAS100), EC 2.3.1.86
   proton + Malonyl-[acyl-carrier protein] + Octanoyl-ACP (n-C8:0ACP) -> 3-Oxodecanoyl-[acyl-carrier protein] + acyl carrier protein + carbon dioxide  (cytosol)
   Genes: g.31991.CDS.92 and g.31991.CDS.11

89. 3-oxoacyl-[acyl-carrier-protein] reductase (n-C10:0) (3OAR100), EC 1.1.1.100, 2.3.1.-, 2.3.1.85
   3-Oxodecanoyl-[acyl-carrier protein] + proton + Nicotinamide adenine dinucleotide phosphate - reduced <-> (R)-3-Hydroxydecanoyl-[acyl-carrier protein] + Nicotinamide adenine dinucleotide phosphate  (cytosol)
   Genes: g.31991.CDS.173 or g.31991.CDS.320

90. fatty-acid--CoA ligase (tetradecanoate) (FACOAL140)
   ATP + Coenzyme A + tetradecanoate (n-C14:0) <-> AMP + Diphosphate + Tetradecanoyl-CoA (n-C14:0CoA)  (cytosol)
   Genes: g.31991.CDS.1845

91. fatty-acid--CoA ligase (hexadecanoate) (FACOAL160), EC 6.2.1.3
   ATP + Coenzyme A + Hexadecanoate (n-C16:0) <-> AMP + Palmitoyl-CoA (n-C16:0CoA) + Diphosphate  (cytosol)
   Genes: g.31991.CDS.1845

92. Fatty-Acid- Coenzyme A Ligase (Hexadecenoate) (FACOAL161)
   ATP + Coenzyme A + Hexadecenoate (n-C16:1) <-> AMP + Hexadecenoyl-CoA (n-C16:1CoA) + Diphosphate  (cytosol)
   Genes: g.31991.CDS.1845

93. fatty-acid--CoA ligase (octadecanoate) (FACOAL180), EC 6.2.1.3
   ATP + Coenzyme A + octadecanoate (n-C18:0) <-> AMP + Diphosphate + Stearoyl-CoA (n-C18:0CoA)  (cytosol)
   Genes: g.31991.CDS.1845

94. fatty-acid--CoA ligase (octadecenoate) (FACOAL181)
   ATP + Coenzyme A + octadecenoate (n-C18:1) <-> AMP + Octadecenoyl-CoA (n-C18:1CoA) + Diphosphate  (cytosol)
   Genes: g.31991.CDS.1845

95. fatty-acid--CoA ligase (ANTEISO15) (FACOALAI15)
   ATP + Coenzyme A + Fatty acid (Anteiso-C15:0) <-> fa4coa,Anteiso-C15:0 CoA Anteisopentadecanoyl-CoA + AMP + Diphosphate  (cytosol)
   Genes: g.31991.CDS.1845

96. fatty-acid--CoA ligase (ANTEISO17) (FACOALAI17)
   ATP + Coenzyme A + Fatty acid (Anteiso-C17:0) <-> fa12coa,Anteiso-C17:0 CoA Anteisoheptadecanoyl-CoA + AMP + Diphosphate  (cytosol)
   Genes: g.31991.CDS.1845

97. fatty-acid--CoA ligase (ISO14) (FACOALI14)
   ATP + Coenzyme A + Fatty acid (Iso-C14:0) <-> AMP + fa1coa,Iso-C14:0 CoA Isotetradecanoyl-CoA + Diphosphate  (cytosol)
   Genes: g.31991.CDS.1845

98. fatty-acid--CoA ligase (ISO15) (FACOALI15)
   ATP + Coenzyme A + Fatty acid (Iso-C15:0) <-> AMP + fa3coa,Iso-C15:0 CoA Isopentadecanoyl-CoA + Diphosphate  (cytosol)
   Genes: g.31991.CDS.1845

99. fatty-acid--CoA ligase (ISO16) (FACOALI16)
   ATP + Coenzyme A + Fatty acid (iso-C16:0) <-> AMP + fa6coa,Iso-C16:0 CoA Isohexadecanoyl-CoA + Diphosphate  (cytosol)
   Genes: g.31991.CDS.1845

100. fatty-acid--CoA ligase (ISO17) (FACOALI17)
   ATP + Coenzyme A + Fatty acid (Iso-C17:0) <-> AMP + fa11coa, Iso-C17:0 CoA Isoheptadecanoyl-CoA + Diphosphate  (cytosol)
   Genes: g.31991.CDS.1845

101. beta-ketoacyl-ACP synthase (KAS14), EC 2.3.1.-, 2.3.1.179, 2.3.1.180
   Acetyl-ACP + proton + Malonyl-[acyl-carrier protein] -> acyl carrier protein + Acetoacetyl-ACP + carbon dioxide  (cytosol)
   Genes: g.31991.CDS.92 and g.31991.CDS.11

102. 3-oxoacyl-[acyl-carrier-protein] reductase (n-C4:0) (3OAR40), EC 1.1.1.100
   Acetoacetyl-ACP + proton + Nicotinamide adenine dinucleotide phosphate - reduced <-> (3R)-3-Hydroxyacyl-[acyl-carrier protein] + Nicotinamide adenine dinucleotide phosphate  (cytosol)
   Genes: g.31991.CDS.320 or g.31991.CDS.173

Genes: g.31991.CDS.173, g.31991.CDS.320, g.31991.CDS.92, g.31991.CDS.11, g.31991.CDS.1845